Pathway: Metabolic pathways - Bacillus mycoides KBAB4 (part 7 of 8)
KEGG pathway bwe01100
Organism: Bacillus mycoides KBAB4 (Prokaryotes > Bacteria > Bacilli > Bacillus)
Genes are placed on KEGG's reference pathway by orthology. The organism may not use every step.

Further reactions
- UMP <=> Uridine. dTTP + Uridine <=> dTDP + UMP (R02097). Catalysed by uridine kinase: BcerKBAB4_0884, BcerKBAB4_2807, BcerKBAB4_2850, BcerKBAB4_4227.
- UMP <=> Uridine. dCTP + Uridine <=> dCDP + UMP (R02327). Catalysed by uridine kinase: BcerKBAB4_0884, BcerKBAB4_2807, BcerKBAB4_2850, BcerKBAB4_4227.
- UMP <=> Uridine. dUTP + Uridine <=> dUDP + UMP (R02332). Catalysed by uridine kinase: BcerKBAB4_0884, BcerKBAB4_2807, BcerKBAB4_2850, BcerKBAB4_4227.
- Thiamin diphosphate <=> Thiamin monophosphate. Thiamin diphosphate + H2O <=> Thiamin monophosphate + Orthophosphate (R00615, EC 3.6.1.-). Catalysed by ribosome biogenesis GTPase / thiamine phosphate phosphatase: BcerKBAB4_1870, BcerKBAB4_3684.
- Thiamin diphosphate <=> Thiamin triphosphate. Thiamin diphosphate + ADP <=> Thiamin triphosphate + AMP (R11319, EC 2.7.4.3). Catalysed by adenylate kinase: BcerKBAB4_0126.
- 1-Phosphatidyl-D-myo-inositol <=> Inositol 1-phosphate. 1-Phosphatidyl-D-myo-inositol + H2O <=> Inositol 1-phosphate + 1,2-Diacyl-sn-glycerol (R03332, EC 3.1.4.3, 4.6.1.13). Catalysed by phospholipase C: BcerKBAB4_0591; 1-phosphatidylinositol phosphodiesterase: BcerKBAB4_2347, BcerKBAB4_3532.
- Inositol 1-phosphate <=> myo-Inositol. Inositol 1-phosphate + H2O <=> myo-Inositol + Orthophosphate (R01185, EC 3.1.3.25). Catalysed by myo-inositol-1(or 4)-monophosphatase: BcerKBAB4_3784.
- Links Menaquinol and Menaquinone. 2 Menaquinol + Oxygen + n H+ <=> 2 Menaquinone + 2 H2O + n H+ (R09492, EC 7.1.1.5). Catalysed by cytochrome aa3-600 menaquinol oxidase subunit II: BcerKBAB4_0618; cytochrome aa3-600 menaquinol oxidase subunit I: BcerKBAB4_0617; cytochrome aa3-600 menaquinol oxidase subunit III: BcerKBAB4_0616; cytochrome aa3-600 menaquinol oxidase subunit IV: BcerKBAB4_0615.
- Menaquinone <=> Menaquinol. Menaquinone + H+ + NADH <=> Menaquinol + NAD+ (R02964, EC 1.6.5.2). Catalysed by NAD(P)H dehydrogenase (quinone): BcerKBAB4_3035, BcerKBAB4_4778; NAD(P)H dehydrogenase (quinone): BcerKBAB4_2477.
- 2-Polyprenyl-6-methoxy-1,4-benzoquinone <=> 2-Polyprenyl-3-methyl-6-methoxy-1,4-benzoquinone. 2-Polyprenyl-6-methoxy-1,4-benzoquinone + S-Adenosyl-L-methionine <=> 2-Polyprenyl-3-methyl-6-methoxy-1,4-benzoquinone + S-Adenosyl-L-homocysteine (R08774). Catalysed by demethylmenaquinone methyltransferase / 2-methoxy-6-polyprenyl-1,4-benzoquinol methylase: BcerKBAB4_1437.
- Links Ubiquinol and Ubiquinone. 2 Ubiquinol + Oxygen + 4 H+ <=> 2 Ubiquinone + 2 H2O + 4 H+ (R11325, EC 7.1.1.7). Catalysed by cytochrome bd ubiquinol oxidase subunit I: BcerKBAB4_1809, BcerKBAB4_4629, BcerKBAB4_5015; cytochrome bd ubiquinol oxidase subunit II: BcerKBAB4_1810, BcerKBAB4_3806, BcerKBAB4_4630, BcerKBAB4_5016.
- L-Homocysteine <=> Hydrogen sulfide. L-Homocysteine + H2O <=> Hydrogen sulfide + Ammonia + 2-Oxobutanoate (R01283, EC 4.4.1.2). Catalysed by cystathionine gamma-lyase / homocysteine desulfhydrase: BcerKBAB4_4219.
- L-Homocysteine <=> L-Methionine. S-Methyl-L-methionine + L-Homocysteine <=> 2 L-Methionine (R11063, EC 2.1.1.10). Catalysed by homocysteine S-methyltransferase: BcerKBAB4_5466.
- meso-2,6-Diaminoheptanedioate <=> UDP-N-acetylmuramoyl-L-alanyl-gamma-D-glutamyl-meso-2,6-diaminopimelate. ATP + UDP-N-acetylmuramoyl-L-alanyl-D-glutamate + meso-2,6-Diaminoheptanedioate <=> ADP + Orthophosphate + UDP-N-acetylmuramoyl-L-alanyl-gamma-D-glutamyl-meso-2,6-diaminopimelate (R02788, EC 6.3.2.13). Catalysed by UDP-N-acetylmuramoyl-L-alanyl-D-glutamate--2,6-diaminopimelate ligase: BcerKBAB4_3741.
- UDP-N-acetylmuramoyl-L-alanyl-gamma-D-glutamyl-meso-2,6-diaminopimelate <=> UDP-N-acetylmuramoyl-L-alanyl-D-glutamyl-6-carboxy-L-lysyl-D-alanyl-D-alanine. ATP + UDP-N-acetylmuramoyl-L-alanyl-gamma-D-glutamyl-meso-2,6-diaminopimelate + D-Alanyl-D-alanine <=> ADP + Orthophosphate + UDP-N-acetylmuramoyl-L-alanyl-D-glutamyl-6-carboxy-L-lysyl-D-alanyl-D-alanine (R04617, EC 6.3.2.10). Catalysed by UDP-N-acetylmuramoyl-tripeptide--D-alanyl-D-alanine ligase: BcerKBAB4_0224, BcerKBAB4_2019.
- UDP-N-acetylmuramoyl-L-alanyl-D-glutamyl-6-carboxy-L-lysyl-D-alanyl-D-alanine <=> Undecaprenyl-diphospho-N-acetylmuramoyl-L-alanyl-D-glutamyl-meso-2,6-diaminopimeloyl-D-alanyl-D-alanine. UDP-N-acetylmuramoyl-L-alanyl-D-glutamyl-6-carboxy-L-lysyl-D-alanyl-D-alanine + di-trans,poly-cis-Undecaprenyl phosphate <=> UMP + Undecaprenyl-diphospho-N-acetylmuramoyl-L-alanyl-D-glutamyl-meso-2,6-diaminopimeloyl-D-alanyl-D-alanine (R05630, EC 2.7.8.13). Catalysed by phospho-N-acetylmuramoyl-pentapeptide-transferase: BcerKBAB4_3740.
- Undecaprenyl-diphospho-N-acetylmuramoyl-L-alanyl-D-glutamyl-meso-2,6-diaminopimeloyl-D-alanyl-D-alanine <=> Undecaprenyl-diphospho-N-acetylmuramoyl-(N-acetylglucosamine)-L-alanyl-D-glutamyl-meso-2,6-diaminopimeloyl-D-alanyl-D-alanine. Undecaprenyl-diphospho-N-acetylmuramoyl-L-alanyl-D-glutamyl-meso-2,6-diaminopimeloyl-D-alanyl-D-alanine + UDP-N-acetyl-alpha-D-glucosamine <=> Undecaprenyl-diphospho-N-acetylmuramoyl-(N-acetylglucosamine)-L-alanyl-D-glutamyl-meso-2,6-diaminopimeloyl-D-alanyl-D-alanine + UDP (R05032, EC 2.4.1.227). Catalysed by UDP-N-acetylglucosamine--N-acetylmuramyl-(pentapeptide) pyrophosphoryl-undecaprenol N-acetylglucosamine transferase: BcerKBAB4_3517, BcerKBAB4_3737, BcerKBAB4_4107.
- Sucrose <=> D-Glucose + D-Fructose. Sucrose + H2O <=> D-Fructose + D-Glucose (R00801, EC 3.2.1.10, 3.2.1.20). Catalysed by oligo-1,6-glucosidase: BcerKBAB4_3843; alpha-glucosidase: BcerKBAB4_0352.
- alpha,alpha'-Trehalose 6-phosphate <=> D-Glucose. H2O + alpha,alpha'-Trehalose 6-phosphate <=> D-Glucose + D-Glucose 6-phosphate (R00837, EC 3.2.1.93). Catalysed by trehalose-6-phosphate hydrolase: BcerKBAB4_0545.
- Cellobiose <=> D-Glucose. Cellobiose + H2O <=> 2 D-Glucose (R00306, EC 3.2.1.21). Catalysed by beta-glucosidase: BcerKBAB4_2785.
- Cellodextrin <=> Cellobiose. Cellodextrin + (n-2) H2O <=> (n-2) D-Glucose + Cellobiose (R02887, EC 3.2.1.21). Catalysed by beta-glucosidase: BcerKBAB4_2785.
- beta-D-Glucoside <=> D-Glucose. beta-D-Glucoside + H2O <=> D-Glucose + ROH (R03527, EC 3.2.1.21). Catalysed by beta-glucosidase: BcerKBAB4_2785.
- D-Glucuronolactone <=> D-Glucarate. D-Glucuronolactone + NAD+ + 2 H2O <=> D-Glucarate + NADH + H+ (R02957, EC 1.2.1.3). Catalysed by aldehyde dehydrogenase (NAD+): BcerKBAB4_1200, BcerKBAB4_2634, BcerKBAB4_3257.
- O-Succinyl-L-homoserine <=> 2-Oxobutanoate. O-Succinyl-L-homoserine + H2O <=> 2-Oxobutanoate + Succinate + Ammonia (R00999, EC 2.5.1.48). Catalysed by cystathionine gamma-synthase: BcerKBAB4_4110.
- O-Succinyl-L-homoserine <=> L-Homocysteine. O-Succinyl-L-homoserine + Hydrogen sulfide <=> L-Homocysteine + Succinate (R01288, EC 2.5.1.48). Catalysed by cystathionine gamma-synthase: BcerKBAB4_4110.
- Indolepyruvate <=> Indole-3-acetaldehyde. Indolepyruvate <=> Indole-3-acetaldehyde + CO2 (R01974, EC 4.1.1.74). Catalysed by indolepyruvate decarboxylase: BcerKBAB4_2434.
- Indole-3-acetaldehyde <=> Indole-3-acetate. Indole-3-acetaldehyde + NAD+ + H2O <=> Indole-3-acetate + NADH + H+ (R02678, EC 1.2.1.3). Catalysed by aldehyde dehydrogenase (NAD+): BcerKBAB4_1200, BcerKBAB4_2634, BcerKBAB4_3257.
- (Indol-3-yl)acetamide <=> Indole-3-acetate. (Indol-3-yl)acetamide + H2O <=> Indole-3-acetate + Ammonia (R03096, EC 3.5.1.4). Catalysed by amidase: BcerKBAB4_1796, BcerKBAB4_1921, BcerKBAB4_2541.
- L-Formylkynurenine <=> Formylanthranilate. L-Formylkynurenine + H2O <=> Formylanthranilate + L-Alanine (R03936, EC 3.7.1.3). Catalysed by kynureninase: BcerKBAB4_2559.
- Formylanthranilate <=> Anthranilate. Formylanthranilate + H2O <=> Formate + Anthranilate (R00988, EC 3.5.1.9). Catalysed by arylformamidase: BcerKBAB4_2558.
- Anthranilate <=> L-Kynurenine. L-Kynurenine + H2O <=> Anthranilate + L-Alanine (R00987, EC 3.7.1.3). Catalysed by kynureninase: BcerKBAB4_2559.
- 3-Hydroxyanthranilate <=> Cinnavalininate. 2 3-Hydroxyanthranilate + 4 Oxygen <=> Cinnavalininate + 2 Superoxide + 2 Hydrogen peroxide + 2 H+ (R02670, EC 1.11.1.6). Catalysed by catalase: BcerKBAB4_1058, BcerKBAB4_2820, BcerKBAB4_4605.
- Nicotinate D-ribonucleotide <=> Nicotinate. Nicotinate D-ribonucleotide + Diphosphate + ADP + Orthophosphate <=> Nicotinate + 5-Phospho-alpha-D-ribose 1-diphosphate + ATP + H2O + H+ (R01724, EC 6.3.4.21). Catalysed by nicotinate phosphoribosyltransferase: BcerKBAB4_0511, BcerKBAB4_4519.
- Nicotinate D-ribonucleotide <=> Nicotinate D-ribonucleoside. Nicotinate D-ribonucleotide + H2O <=> Nicotinate D-ribonucleoside + Orthophosphate (R03346, EC 3.1.3.5). Catalysed by 5'-nucleotidase: BcerKBAB4_3931, BcerKBAB4_4800; 5'-nucleotidase / UDP-sugar diphosphatase: BcerKBAB4_2900.
- Nicotinate D-ribonucleoside <=> Nicotinate. Nicotinate D-ribonucleoside + Orthophosphate <=> Nicotinate + alpha-D-Ribose 1-phosphate + H+ (R02295, EC 2.4.2.1). Catalysed by purine-nucleoside phosphorylase: BcerKBAB4_3917; purine-nucleoside phosphorylase: BcerKBAB4_1386.
- NAD+ <=> NADP+. ATP + NAD+ <=> ADP + NADP+ (R00104, EC 2.7.1.23). Catalysed by NAD+ kinase: BcerKBAB4_1109, BcerKBAB4_4473.
- NAD+ <=> Nicotinamide. NAD+ + Histone N6-acetyl-L-lysine + H2O <=> Nicotinamide + Histone-L-lysine + O-Acetyl-ADP-ribose + H+ (R10633, EC 2.3.1.286). Catalysed by NAD-dependent protein deacetylase/lipoamidase: BcerKBAB4_2866.
- NAD+ <=> Nicotinamide. NAD+ + Protein N6-acetyl-L-lysine + H2O <=> Nicotinamide + Protein lysine + O-Acetyl-ADP-ribose + H+ (R10634, EC 2.3.1.286). Catalysed by NAD-dependent protein deacetylase/lipoamidase: BcerKBAB4_2866.
- dGDP <=> dGTP. dGTP + Pyruvate <=> dGDP + Phosphoenolpyruvate (R01858, EC 2.7.1.40). Catalysed by pyruvate kinase: BcerKBAB4_3056, BcerKBAB4_4428.
- dGDP <=> dGMP. ATP + dGMP <=> ADP + dGDP (R02090, EC 2.7.4.8). Catalysed by guanylate kinase: BcerKBAB4_3694.
- dCDP <=> dCMP. ATP + dCMP <=> ADP + dCDP (R01665, EC 2.7.4.25). Catalysed by CMP/dCMP kinase: BcerKBAB4_1420.
- 4-Methyl-2-oxopentanoate <=> L-Leucine. L-Leucine + H2O + NAD+ <=> 4-Methyl-2-oxopentanoate + Ammonia + NADH + H+ (R01088, EC 1.4.1.9). Catalysed by leucine dehydrogenase: BcerKBAB4_4006.
- Links Enzyme N6-(lipoyl)lysine + 4-Methyl-2-oxopentanoate and [Dihydrolipoyllysine-residue (2-methylpropanoyl)transferase] S-(3-methylbutanoyl)dihydrolipoyllysine. 4-Methyl-2-oxopentanoate + Enzyme N6-(lipoyl)lysine <=> [Dihydrolipoyllysine-residue (2-methylpropanoyl)transferase] S-(3-methylbutanoyl)dihydrolipoyllysine + CO2 (R01702, EC 1.2.4.4). Catalysed by 2-oxoisovalerate dehydrogenase E1 component subunit alpha: BcerKBAB4_4003; 2-oxoisovalerate dehydrogenase E1 component subunit beta: BcerKBAB4_4002.
- L-Alanine <=> Pyruvate. L-Alanine + NAD+ + H2O <=> Pyruvate + Ammonia + NADH + H+ (R00396, EC 1.4.1.1). Catalysed by alanine dehydrogenase: BcerKBAB4_0506, BcerKBAB4_4453, BcerKBAB4_5593.
- L-Alanine <=> D-Alanine (R00401, EC 5.1.1.1). Catalysed by alanine racemase: BcerKBAB4_0230, BcerKBAB4_1931, BcerKBAB4_2170.
- 2,3-Dihydroxytoluene <=> 2-Hydroxy-6-keto-2,4-heptadienoate. 2,3-Dihydroxytoluene + Oxygen <=> 2-Hydroxy-6-keto-2,4-heptadienoate (R04089, EC 1.13.11.2). Catalysed by catechol 2,3-dioxygenase: BcerKBAB4_3232, BcerKBAB4_4207.
- Formate <=> CO2. Formate + NAD+ <=> H+ + CO2 + NADH (R00519, EC 1.17.1.9). Catalysed by formate dehydrogenase major subunit: BcerKBAB4_0502.
- N(omega)-Hydroxyarginine <=> Nitric oxide. 2 N(omega)-Hydroxyarginine + Reduced flavodoxin + 2 Oxygen <=> 2 L-Citrulline + 2 Nitric oxide + Oxidized flavodoxin + 2 H2O (R11713, EC 1.14.14.47). Catalysed by nitric-oxide synthase, bacterial: BcerKBAB4_5238.
- 4-Guanidinobutanamide <=> 4-Guanidinobutanoate. 4-Guanidinobutanamide + H2O <=> 4-Guanidinobutanoate + Ammonia (R03180, EC 3.5.1.4). Catalysed by amidase: BcerKBAB4_1796, BcerKBAB4_1921, BcerKBAB4_2541.
- L-Arginine <=> D-Arginine (R00567, EC 5.1.1.10). Catalysed by amino-acid racemase: BcerKBAB4_2048, BcerKBAB4_4583.
- D-Arginine <=> 5-Guanidino-2-oxopentanoate. D-Arginine + 2-Oxo acid <=> 5-Guanidino-2-oxopentanoate + D-Amino acid (R02924, EC 2.6.1.21). Catalysed by D-alanine transaminase: BcerKBAB4_2079, BcerKBAB4_5026.
- L-Arginine <=> N(omega)-Hydroxyarginine. 2 L-Arginine + 2 Reduced flavodoxin + 2 Oxygen <=> 2 N(omega)-Hydroxyarginine + 2 Oxidized flavodoxin + 2 H2O (R11712, EC 1.14.14.47). Catalysed by nitric-oxide synthase, bacterial: BcerKBAB4_5238.
- L-Citrulline <=> L-Arginine. 2 L-Arginine + 3 Reduced flavodoxin + 4 Oxygen <=> 2 L-Citrulline + 2 Nitric oxide + 3 Oxidized flavodoxin + 4 H2O (R11711, EC 1.14.14.47). Catalysed by nitric-oxide synthase, bacterial: BcerKBAB4_5238.
- Indole <=> L-Tryptophan. L-Serine + Indole <=> L-Tryptophan + H2O (R00674, EC 4.2.1.20). Catalysed by tryptophan synthase alpha chain: BcerKBAB4_1150; tryptophan synthase beta chain: BcerKBAB4_1149.
- Pyridoxamine phosphate <=> Pyridoxamine. ATP + Pyridoxamine <=> ADP + Pyridoxamine phosphate (R02493, EC 2.7.1.35). Catalysed by pyridoxine kinase: BcerKBAB4_5207.
- D-Glucono-1,5-lactone <=> beta-D-Glucose. beta-D-Glucose + NAD+ <=> D-Glucono-1,5-lactone + NADH + H+ (R01520, EC 1.1.1.47). Catalysed by glucose 1-dehydrogenase: BcerKBAB4_4547.
- D-Glucono-1,5-lactone <=> beta-D-Glucose. beta-D-Glucose + NADP+ <=> D-Glucono-1,5-lactone + NADPH + H+ (R01521, EC 1.1.1.47). Catalysed by glucose 1-dehydrogenase: BcerKBAB4_4547.
- D-Gluconic acid <=> 6-Phospho-D-gluconate. ATP + D-Gluconic acid <=> ADP + 6-Phospho-D-gluconate (R01737, EC 2.7.1.12). Catalysed by gluconokinase: BcerKBAB4_2093, BcerKBAB4_3102.
- O-Phospho-L-serine <=> L-Cysteine. O-Phospho-L-serine + Hydrogen sulfide <=> L-Cysteine + Orthophosphate (R07274, EC 2.5.1.47). Catalysed by cysteine synthase: BcerKBAB4_0063, BcerKBAB4_1691.
- Thiamine <=> 5-(2-Hydroxyethyl)-4-methylthiazole + 4-Amino-5-hydroxymethyl-2-methylpyrimidine. Thiamine + H2O <=> 4-Amino-5-hydroxymethyl-2-methylpyrimidine + 5-(2-Hydroxyethyl)-4-methylthiazole + H+ (R02133, EC 3.5.99.2). Catalysed by thiaminase (transcriptional activator TenA): BcerKBAB4_0641, BcerKBAB4_2523.
- N-Formyl-4-amino-5-aminomethyl-2-methylpyrimidine <=> 4-Amino-5-aminomethyl-2-methylpyrimidine. N-Formyl-4-amino-5-aminomethyl-2-methylpyrimidine + H2O <=> 4-Amino-5-aminomethyl-2-methylpyrimidine + Formate (R11313, EC 3.5.1.-). Catalysed by formylaminopyrimidine deformylase: BcerKBAB4_0412.
- 4-Amino-5-aminomethyl-2-methylpyrimidine <=> 4-Amino-5-hydroxymethyl-2-methylpyrimidine. 4-Amino-5-aminomethyl-2-methylpyrimidine + H2O <=> 4-Amino-5-hydroxymethyl-2-methylpyrimidine + Ammonia (R09993, EC 3.5.99.2). Catalysed by thiaminase (transcriptional activator TenA): BcerKBAB4_0641, BcerKBAB4_2523.
- Tryptamine <=> Indole-3-acetaldehyde. Tryptamine + H2O + Oxygen <=> Indole-3-acetaldehyde + Ammonia + Hydrogen peroxide (R02173, EC 1.4.3.4). Catalysed by monoamine oxidase: BcerKBAB4_1799, BcerKBAB4_1880.
- Thymine <=> Thymidine. Thymidine + Orthophosphate <=> Thymine + 2-Deoxy-D-ribose 1-phosphate (R01570, EC 2.4.2.2). Catalysed by pyrimidine-nucleoside phosphorylase: BcerKBAB4_1754, BcerKBAB4_3916.
- Thymidine <=> dTMP. ATP + Thymidine <=> ADP + dTMP (R01567, EC 2.7.1.21). Catalysed by thymidine kinase: BcerKBAB4_5128, BcerKBAB4_5292.
- dTTP <=> dTMP. dTTP + H2O <=> dTMP + Diphosphate (R11323, EC 3.6.1.-). Catalysed by nucleoside triphosphate pyrophosphatase: BcerKBAB4_4300.
- Thymidine <=> dTMP. dTMP + H2O <=> Thymidine + Orthophosphate (R01569, EC 3.1.3.5). Catalysed by 5'-nucleotidase: BcerKBAB4_3931, BcerKBAB4_4800; 5'-nucleotidase / UDP-sugar diphosphatase: BcerKBAB4_2900.
- 7,8-Diaminononanoate <=> 8-Amino-7-(carboxyamino)nonanoate. 7,8-Diaminononanoate + CO2 <=> 8-Amino-7-(carboxyamino)nonanoate (R12933, EC 6.3.3.3). Catalysed by dethiobiotin synthetase: BcerKBAB4_3950.
- 3-Hydroxypimeloyl-CoA <=> 3-Oxopimeloyl-CoA. 3-Hydroxypimeloyl-CoA + NAD+ <=> 3-Oxopimeloyl-CoA + NADH + H+ (R05305, EC 1.1.1.35). Catalysed by 3-hydroxyacyl-CoA dehydrogenase: BcerKBAB4_4835.
- 3-Oxopimeloyl-CoA <=> Glutaryl-CoA. 3-Oxopimeloyl-CoA + CoA <=> Glutaryl-CoA + Acetyl-CoA (R05586, EC 2.3.1.16). Catalysed by acetyl-CoA acyltransferase: BcerKBAB4_4834.
- Biotin <=> Biotinyl-5'-AMP. ATP + Biotin <=> Diphosphate + Biotinyl-5'-AMP (R01074, EC 6.3.4.15). Catalysed by BirA family transcriptional regulator, biotin operon repressor / biotin---[acetyl-CoA-carboxylase] ligase: BcerKBAB4_1463.
- Biotinyl-5'-AMP <=> Holo-[carboxylase]. Biotinyl-5'-AMP + Apo-[carboxylase] <=> AMP + Holo-[carboxylase] (R05145, EC 6.3.4.15). Catalysed by BirA family transcriptional regulator, biotin operon repressor / biotin---[acetyl-CoA-carboxylase] ligase: BcerKBAB4_1463.
- HCO3- <=> CO2. HCO3- + H+ <=> CO2 + H2O (R10092, EC 4.2.1.1). Catalysed by carbonic anhydrase: BcerKBAB4_4628, BcerKBAB4_4911.
- Starch <=> Dextrin. Starch <=> Dextrin + Maltose (R02112, EC 3.2.1.1, 3.2.1.133). Catalysed by alpha-amylase: BcerKBAB4_3200; cyclomaltodextrinase / maltogenic alpha-amylase / neopullulanase: BcerKBAB4_3842.
- Cyclomaltodextrin <=> Maltodextrin. Cyclomaltodextrin + H2O <=> Maltodextrin (R03122, EC 3.2.1.54). Catalysed by cyclomaltodextrinase / maltogenic alpha-amylase / neopullulanase: BcerKBAB4_3842.
- Maltodextrin <=> Maltose. Maltodextrin + H2O <=> Maltose (R11262, EC 3.2.1.1, 3.2.1.133). Catalysed by alpha-amylase: BcerKBAB4_3200; cyclomaltodextrinase / maltogenic alpha-amylase / neopullulanase: BcerKBAB4_3842.
- Maltose <=> D-Glucose. Maltose + H2O <=> 2 D-Glucose (R00028, EC 3.2.1.20). Catalysed by alpha-glucosidase: BcerKBAB4_0352.
- S-Adenosyl-L-homocysteine <=> S-Inosyl-L-homocysteine. S-Adenosyl-L-homocysteine + H2O <=> S-Inosyl-L-homocysteine + Ammonia (R00193, EC 3.5.4.28). Catalysed by 5-methylthioadenosine/S-adenosylhomocysteine deaminase: BcerKBAB4_1721.
- Tetrahydrobiopterin <=> 4a-Hydroxytetrahydrobiopterin. L-Phenylalanine + Tetrahydrobiopterin + Oxygen <=> L-Tyrosine + 4a-Hydroxytetrahydrobiopterin (R07211, EC 1.14.16.1). Catalysed by phenylalanine-4-hydroxylase: BcerKBAB4_4205.
- 4a-Hydroxytetrahydrobiopterin <=> Dihydrobiopterin. 4a-Hydroxytetrahydrobiopterin <=> Dihydrobiopterin + H2O (R04734, EC 4.2.1.96). Catalysed by 4a-hydroxytetrahydrobiopterin dehydratase: BcerKBAB4_4206.
- Tetrahydrobiopterin <=> 7,8-Dihydrobiopterin. Tetrahydrobiopterin + NADP+ <=> 7,8-Dihydrobiopterin + NADPH + H+ (R11765, EC 1.5.1.3). Catalysed by dihydrofolate reductase: BcerKBAB4_2062.
- Naringenin <=> Naringenin 7-O-beta-D-glucoside. Naringenin 7-O-beta-D-glucoside + H2O <=> Naringenin + beta-D-Glucose (R13081, EC 3.2.1.21). Catalysed by beta-glucosidase: BcerKBAB4_2785.
- Tyramine <=> 4-Hydroxyphenylacetaldehyde. Tyramine + H2O + Oxygen <=> 4-Hydroxyphenylacetaldehyde + Ammonia + Hydrogen peroxide (R02382, EC 1.4.3.4). Catalysed by monoamine oxidase: BcerKBAB4_1799, BcerKBAB4_1880.
- L-2,4-Diaminobutanoate <=> 1,3-Diaminopropane. L-2,4-Diaminobutanoate <=> 1,3-Diaminopropane + CO2 (R07650, EC 4.1.1.86). Catalysed by L-2,4-diaminobutyrate decarboxylase: BcerKBAB4_5487.
- (S)-4-Hydroxymandelonitrile <=> Dhurrin. Dhurrin + H2O <=> (S)-4-Hydroxymandelonitrile + beta-D-Glucose (R10035, EC 3.2.1.21). Catalysed by beta-glucosidase: BcerKBAB4_2785.
- N-Acylsphingosine <=> Sphingomyelin. Sphingomyelin + H2O <=> N-Acylsphingosine + Choline phosphate (R02541, EC 3.1.4.12). Catalysed by sphingomyelin phosphodiesterase: BcerKBAB4_0592.
- Reduced FMN <=> FMN. Reduced FMN + NADP+ <=> FMN + NADPH + H+ (R05706, EC 1.5.1.38). Catalysed by FMN reductase (NADPH): BcerKBAB4_1532.
- D-Galacturonate <=> D-Galactaro-1,5-lactone. D-Galacturonate + NAD+ <=> D-Galactaro-1,5-lactone + NADH + H+ (R10841, EC 1.1.1.203). Catalysed by uronate dehydrogenase: BcerKBAB4_3141.
- Molybdoenzyme molybdenum cofactor <=> Guanylyl molybdenum cofactor. Molybdoenzyme molybdenum cofactor + GTP <=> Guanylyl molybdenum cofactor + Diphosphate (R11581, EC 2.7.7.77). Catalysed by molybdenum cofactor guanylyltransferase: BcerKBAB4_4590.
- Dopamine <=> 3,4-Dihydroxyphenylacetaldehyde. Dopamine + H2O + Oxygen <=> 3,4-Dihydroxyphenylacetaldehyde + Ammonia + Hydrogen peroxide (R04300, EC 1.4.3.4). Catalysed by monoamine oxidase: BcerKBAB4_1799, BcerKBAB4_1880.
- 3-Methoxytyramine <=> 3-Methoxy-4-hydroxyphenylacetaldehyde. 3-Methoxytyramine + H2O + Oxygen <=> 3-Methoxy-4-hydroxyphenylacetaldehyde + Hydrogen peroxide + Ammonia (R04890, EC 1.4.3.4). Catalysed by monoamine oxidase: BcerKBAB4_1799, BcerKBAB4_1880.
- 5-Oxoproline <=> L-Glutamate. ATP + 5-Oxoproline + 2 H2O <=> ADP + Orthophosphate + L-Glutamate (R00251, EC 3.5.2.9). Catalysed by 5-oxoprolinase (ATP-hydrolysing) subunit A: BcerKBAB4_2872.
- Propanoate <=> Propanoyl-CoA. ATP + Propanoate + CoA <=> AMP + Diphosphate + Propanoyl-CoA (R00925, EC 6.2.1.1). Catalysed by acetyl-CoA synthetase: BcerKBAB4_2361, BcerKBAB4_4476, BcerKBAB4_4493.
- Propanoate <=> Propanoyl phosphate. ATP + Propanoate <=> ADP + Propanoyl phosphate (R01353, EC 2.7.2.1). Catalysed by acetate kinase: BcerKBAB4_4468.
- D-Tagatose 6-phosphate <=> D-Tagatose 1,6-bisphosphate. D-Tagatose 6-phosphate + ATP <=> D-Tagatose 1,6-bisphosphate + ADP (R03236, EC 2.7.1.11). Catalysed by 6-phosphofructokinase 1: BcerKBAB4_4429.
- D-Tagatose 6-phosphate <=> D-Tagatose 1,6-bisphosphate. CTP + D-Tagatose 6-phosphate <=> CDP + D-Tagatose 1,6-bisphosphate (R03237, EC 2.7.1.11). Catalysed by 6-phosphofructokinase 1: BcerKBAB4_4429.
- D-Tagatose 6-phosphate <=> D-Tagatose 1,6-bisphosphate. UTP + D-Tagatose 6-phosphate <=> UDP + D-Tagatose 1,6-bisphosphate (R03238, EC 2.7.1.11). Catalysed by 6-phosphofructokinase 1: BcerKBAB4_4429.
- D-Tagatose 6-phosphate <=> D-Tagatose 1,6-bisphosphate. ITP + D-Tagatose 6-phosphate <=> IDP + D-Tagatose 1,6-bisphosphate (R03239, EC 2.7.1.11). Catalysed by 6-phosphofructokinase 1: BcerKBAB4_4429.
- myo-Inositol 4-phosphate <=> myo-Inositol. myo-Inositol 4-phosphate + H2O <=> myo-Inositol + Orthophosphate (R01186, EC 3.1.3.25). Catalysed by myo-inositol-1(or 4)-monophosphatase: BcerKBAB4_3784.
- Agmatine <=> N-Carbamoylputrescine. Agmatine + H2O <=> N-Carbamoylputrescine + Ammonia (R01416, EC 3.5.3.12). Catalysed by agmatine deiminase: BcerKBAB4_3203, BcerKBAB4_3209.
- 4-Aminobutyraldehyde <=> 4-Aminobutanoate. 4-Aminobutyraldehyde + NADP+ + H2O <=> 4-Aminobutanoate + NADPH + H+ (R01986, EC 1.2.1.3). Catalysed by aldehyde dehydrogenase (NAD+): BcerKBAB4_1200, BcerKBAB4_2634, BcerKBAB4_3257.
- 4-Aminobutyraldehyde <=> 4-Aminobutanoate. 4-Aminobutyraldehyde + NAD+ + H2O <=> 4-Aminobutanoate + NADH + H+ (R02549, EC 1.2.1.3). Catalysed by aldehyde dehydrogenase (NAD+): BcerKBAB4_1200, BcerKBAB4_2634, BcerKBAB4_3257.
- Putrescine <=> N-Acetylputrescine. Acetyl-CoA + Putrescine <=> CoA + N-Acetylputrescine (R01154, EC 2.3.1.57). Catalysed by diamine N-acetyltransferase: BcerKBAB4_1884, BcerKBAB4_2466, BcerKBAB4_4889, BcerKBAB4_4907.
- Putrescine <=> 4-Aminobutyraldehyde. Putrescine + 2-Oxoglutarate <=> 4-Aminobutyraldehyde + L-Glutamate (R01155, EC 2.6.1.82). Catalysed by putrescine aminotransferase: BcerKBAB4_1277.
- 5-Hydroxy-N-formylkynurenine <=> 5-Hydroxykynurenine. 5-Hydroxy-N-formylkynurenine + H2O <=> 5-Hydroxykynurenine + Formate (R04911, EC 3.5.1.9). Catalysed by arylformamidase: BcerKBAB4_2558.
- L-Noradrenaline <=> 3,4-Dihydroxymandelaldehyde. L-Noradrenaline + H2O + Oxygen <=> 3,4-Dihydroxymandelaldehyde + Ammonia + Hydrogen peroxide (R02532, EC 1.4.3.4). Catalysed by monoamine oxidase: BcerKBAB4_1799, BcerKBAB4_1880.
- 3,4-Dihydroxymandelaldehyde <=> L-Adrenaline. L-Adrenaline + H2O + Oxygen <=> 3,4-Dihydroxymandelaldehyde + Methylamine + Hydrogen peroxide (R02919, EC 1.4.3.4). Catalysed by monoamine oxidase: BcerKBAB4_1799, BcerKBAB4_1880.
- L-Metanephrine <=> 3-Methoxy-4-hydroxyphenylglycolaldehyde. L-Metanephrine + H2O + Oxygen <=> 3-Methoxy-4-hydroxyphenylglycolaldehyde + Hydrogen peroxide + Methylamine (R04894, EC 1.4.3.4). Catalysed by monoamine oxidase: BcerKBAB4_1799, BcerKBAB4_1880.
- 3,4-Dihydroxymandelaldehyde <=> 3,4-Dihydroxyphenylethyleneglycol. 3,4-Dihydroxyphenylethyleneglycol + NAD+ <=> 3,4-Dihydroxymandelaldehyde + NADH + H+ (R04880, EC 1.1.1.1). Catalysed by acetaldehyde dehydrogenase / alcohol dehydrogenase: BcerKBAB4_4218; alcohol dehydrogenase, propanol-preferring: BcerKBAB4_2089.
- L-Normetanephrine <=> 3-Methoxy-4-hydroxyphenylglycolaldehyde. L-Normetanephrine + H2O + Oxygen <=> 3-Methoxy-4-hydroxyphenylglycolaldehyde + Ammonia + Hydrogen peroxide (R04893, EC 1.4.3.4). Catalysed by monoamine oxidase: BcerKBAB4_1799, BcerKBAB4_1880.
- L-Glutamate 5-semialdehyde <=> L-Glutamate. L-Glutamate 5-semialdehyde + NAD+ + H2O <=> L-Glutamate + NADH + H+ (R00245, EC 1.2.1.88). Catalysed by 1-pyrroline-5-carboxylate dehydrogenase: BcerKBAB4_0290.
- 3'-Phosphoadenylyl sulfate <=> Adenylyl sulfate. 3'-Phosphoadenylyl sulfate + H2O <=> Adenylyl sulfate + Orthophosphate (R00508, EC 3.1.3.7). Catalysed by bifunctional oligoribonuclease and PAP phosphatase NrnA: BcerKBAB4_4437.
- UDP-L-arabinose <=> UDP-L-arabinofuranose (R09009, EC 5.4.99.9). Catalysed by UDP-galactopyranose mutase: BcerKBAB4_5059.
- sn-Glycerol 3-phosphate <=> Glycerone phosphate. sn-Glycerol 3-phosphate + NAD+ <=> Glycerone phosphate + NADH + H+ (R00842, EC 1.1.1.94). Catalysed by glycerol-3-phosphate dehydrogenase (NAD(P)+): BcerKBAB4_1429.
- sn-Glycerol 3-phosphate <=> Glycerone phosphate. sn-Glycerol 3-phosphate + NADP+ <=> Glycerone phosphate + NADPH + H+ (R00844, EC 1.1.1.94). Catalysed by glycerol-3-phosphate dehydrogenase (NAD(P)+): BcerKBAB4_1429.
- sn-Glycerol 3-phosphate <=> Glycerol. ATP + Glycerol <=> ADP + sn-Glycerol 3-phosphate (R00847, EC 2.7.1.30). Catalysed by glycerol kinase: BcerKBAB4_0948.
- sn-Glycerol 3-phosphate <=> Glycerone phosphate. sn-Glycerol 3-phosphate + FAD <=> Glycerone phosphate + FADH2 (R00848, EC 1.1.5.3). Catalysed by glycerol-3-phosphate dehydrogenase: BcerKBAB4_0949.
- sn-Glycerol 3-phosphate <=> 1-Acyl-sn-glycerol 3-phosphate. Acyl phosphate + sn-Glycerol 3-phosphate <=> 1-Acyl-sn-glycerol 3-phosphate + Orthophosphate (R12241, EC 2.3.1.275). Catalysed by acyl phosphate:glycerol-3-phosphate acyltransferase: BcerKBAB4_3291.
- 1,2-Diacyl-sn-glycerol <=> Phosphatidate. ATP + 1,2-Diacyl-sn-glycerol <=> ADP + Phosphatidate (R02240, EC 2.7.1.107). Catalysed by diacylglycerol kinase (ATP): BcerKBAB4_0303.
- 1,2-Diacyl-sn-glycerol <=> 3-D-Glucosyl-1,2-diacylglycerol. UDP-glucose + 1,2-Diacyl-sn-glycerol <=> UDP + 3-D-Glucosyl-1,2-diacylglycerol (R02689, EC 2.4.1.315). Catalysed by processive 1,2-diacylglycerol beta-glucosyltransferase: BcerKBAB4_0428.
- 3-D-Glucosyl-1,2-diacylglycerol <=> Diglucosyldiacylglycerol. 3-D-Glucosyl-1,2-diacylglycerol + UDP-glucose <=> Diglucosyldiacylglycerol + UDP (R04377, EC 2.4.1.315). Catalysed by processive 1,2-diacylglycerol beta-glucosyltransferase: BcerKBAB4_0428.
- Diglucosyldiacylglycerol <=> Glycerophosphoglycoglycerolipid. Phosphatidylglycerol + Diglucosyldiacylglycerol <=> 1,2-Diacyl-sn-glycerol + Glycerophosphoglycoglycerolipid (R05081, EC 2.7.8.20). Catalysed by lipoteichoic acid synthase: BcerKBAB4_1340, BcerKBAB4_2740, BcerKBAB4_3535, BcerKBAB4_5024.
- alpha-Kojibiosyldiacylglycerol <=> Glycerophosphoglycoglycerolipid. Phosphatidylglycerol + alpha-Kojibiosyldiacylglycerol <=> 1,2-Diacyl-sn-glycerol + Glycerophosphoglycoglycerolipid (R10849, EC 2.7.8.20). Catalysed by lipoteichoic acid synthase: BcerKBAB4_1340, BcerKBAB4_2740, BcerKBAB4_3535, BcerKBAB4_5024.
- N-Acetyl-D-glucosamine 6-phosphate <=> D-Glucosamine 6-phosphate. N-Acetyl-D-glucosamine 6-phosphate + H2O <=> D-Glucosamine 6-phosphate + Acetate (R02059, EC 3.5.1.25). Catalysed by N-acetylglucosamine-6-phosphate deacetylase: BcerKBAB4_3884.
- N-Acetyl-D-glucosamine 6-phosphate <=> N-Acetylmuramic acid 6-phosphate. (R)-Lactate + N-Acetyl-D-glucosamine 6-phosphate <=> N-Acetylmuramic acid 6-phosphate + H2O (R08555, EC 4.2.1.126). Catalysed by N-acetylmuramic acid 6-phosphate etherase: BcerKBAB4_0732.
- 3-(Methylthio)propanoate <=> 1,2-Dihydroxy-5-(methylthio)pent-1-en-3-one. 1,2-Dihydroxy-5-(methylthio)pent-1-en-3-one + Oxygen <=> 3-(Methylthio)propanoate + Formate + CO (R07363, EC 1.13.11.53). Catalysed by 1,2-dihydroxy-3-keto-5-methylthiopentene dioxygenase: BcerKBAB4_3868.
- CDP-diacylglycerol <=> Phosphatidylglycerophosphate. CDP-diacylglycerol + sn-Glycerol 3-phosphate <=> CMP + Phosphatidylglycerophosphate (R01801, EC 2.7.8.5). Catalysed by CDP-diacylglycerol---glycerol-3-phosphate 3-phosphatidyltransferase: BcerKBAB4_3552.
- Cardiolipin <=> Phosphatidylglycerol. 2 Phosphatidylglycerol <=> Cardiolipin + Glycerol (R07390, EC 2.7.8.-). Catalysed by cardiolipin synthase A/B: BcerKBAB4_0539, BcerKBAB4_0889, BcerKBAB4_1100, BcerKBAB4_1662, BcerKBAB4_1905, BcerKBAB4_5144.
- D-Glucose 6-phosphate <=> D-Glucose. ATP + D-Glucose <=> ADP + D-Glucose 6-phosphate (R00299, EC 2.7.1.2). Catalysed by glucokinase: BcerKBAB4_4116.
- D-Glucose 6-phosphate <=> D-Fructose 6-phosphate (R00771, EC 5.3.1.9). Catalysed by glucose-6-phosphate isomerase: BcerKBAB4_4720.
- D-Ornithine <=> 5-Amino-2-oxopentanoic acid. D-Ornithine + 2-Oxo acid <=> 5-Amino-2-oxopentanoic acid + D-Amino acid (R02459, EC 2.6.1.21). Catalysed by D-alanine transaminase: BcerKBAB4_2079, BcerKBAB4_5026.
- Cys-Gly <=> Glycine + L-Cysteine. Cys-Gly + H2O <=> L-Cysteine + Glycine (R00899, EC 3.4.11.1, 3.4.13.-). Catalysed by leucyl aminopeptidase: BcerKBAB4_4743; dipeptidase D: BcerKBAB4_2301.
- R-S-Cysteinylglycine <=> S-Substituted L-cysteine. R-S-Cysteinylglycine + H2O <=> S-Substituted L-cysteine + Glycine (R04951, EC 3.4.11.1, 3.4.13.-). Catalysed by leucyl aminopeptidase: BcerKBAB4_4743; dipeptidase D: BcerKBAB4_2301.
- Glutathione disulfide <=> Glutathione. Hydrogen peroxide + 2 Glutathione <=> Glutathione disulfide + 2 H2O (R00274, EC 1.11.1.9). Catalysed by glutathione peroxidase: BcerKBAB4_1965.
- L-Fuculose 1-phosphate <=> Glycerone phosphate. L-Fuculose 1-phosphate <=> Glycerone phosphate + (S)-Lactaldehyde (R02262, EC 4.1.2.17). Catalysed by L-fuculose-phosphate aldolase: BcerKBAB4_0328.
- Nitroalkane <=> Nitrite. Ethylnitronate + Oxygen + Reduced FMN <=> Acetaldehyde + Nitrite + FMN + H2O (R00025, EC 1.13.12.16). Catalysed by nitronate monooxygenase: BcerKBAB4_1290.
